# De Novo Triacylglycerol Biosynthesis TG(21:0/15:0/12:0) (SMP0139191)

Organism: Mus musculus
Category: Metabolite Pathway / Metabolic

## Description
A triglyceride (TG, triacylglycerol, TAG, or triacylglyceride) is an ester derived from glycerol and three fatty acids. Triglycerides are the main constituents of body fat in humans and other animals, as well as vegetable fat. They are also present in the blood to enable the bidirectional transference of adipose fat and blood glucose from the liver, and are a major component of human skin oils. (Wikipedia) De novo biosynthesis of triglycerides is also known as the phosphatidic acid pathway, and it is mainly associated with the liver and adipose tissue. All membrane-localized enzymes are coloured dark green in the image. First, dihydroxyacetone phosphate (or glycerone phosphate) from glycolysis is used by the cytosolic enzyme glycerol-3-phosphate dehydrogenase [NAD(+)] to synthesize sn-glycerol 3-phosphate. Second, the mitochondrial outer membrane enzyme glycerol-3-phosphate acyltransferase esterifies an acyl-group to the sn-1 position of sn-glycerol 3-phosphate to form 1-acyl-sn-glycerol 3-phosphate (lysophosphatidic acid or LPA). The next three steps are localized to the endoplasmic reticulum membrane. The enzyme 1-acyl-sn-glycerol-3-phosphate acyltransferase converts LPA into phosphatidic acid (1,2-diacyl-sn-glycerol 3-phosphate) by esterifying an acyl-group to the sn-2 position of the glycerol backbone. Next, magnesium-dependent phosphatidate phosphatase catalyzes the conversion of phosphatidic acid into diacylglycerol. Last, the enzyme diacylglycerol O-acyltransferase synthesizes triacylglycerol from diacylglycerol and a fatty acyl-CoA.

## Reactions among these elements
1. Dihydroxyacetone phosphate + NADH => Glycerol 3-phosphate + NAD; catalyst: Glycerol-3-phosphate dehydrogenase [NAD(+)], cytoplasmic (Gpd1)
2. Heneicosanoyl-CoA + Glycerol 3-phosphate => Coenzyme A + LysoPA(21:0/0:0); catalyst: Glycerol-3-phosphate acyltransferase (Gpam)
3. LysoPA(21:0/0:0) + Pentadecanoyl-CoA => Coenzyme A + PA(21:0/15:0); catalyst: 1-Acyl-sn-glycerol-3-phosphate acyltransferase (Agpat2)
4. PA(21:0/15:0) + Water => DG(21:0/15:0/0:0) + Phosphate; catalyst: Phosphatidate phosphatase (Lpin1)
5. DG(21:0/15:0/0:0) + Lauroyl-CoA => TG(21:0/15:0/12:0) + Coenzyme A; catalyst: Diacylglycerol O-acyltransferase

## Proteins
Glycerol-3-phosphate dehydrogenase [NAD(+)], cytoplasmic (Gpd1, P13707); Glycerol-3-phosphate dehydrogenase [NAD(+)], cytoplasmic (Gpd1, Q5DTS5); Glycerol-3-phosphate acyltransferase; 1-acyl-sn-glycerol-3-phosphate acyltransferase

## Genes in the diagram
Gpam, Agpat1, Lpin1, Dgat1

## Metabolites
Coenzyme A; DG(21:0/15:0/0:0); Dihydroxyacetone phosphate; Glycerol 3-phosphate; Heneicosanoyl-CoA; Hydrogen Ion; Lauroyl-CoA; LysoPA(21:0/0:0); NAD; NADH; PA(21:0/15:0); Pentadecanoyl-CoA; Phosphate; TG(21:0/15:0/12:0); Water

## References
PMID 3027100, PMID 3755721, PMID 3015943, PMID 1721057, PMID 16682971, PMID 16141072, PMID 9299423, PMID 14656967, PMID 15367102, PMID 11792863, PMID 11138012, PMID 9789033